Gut microbiome atlas model msp_0329: Thiamine metabolism
Organism: Clostridium butyricum (metagenomic species pangenome msp_0329)
12 reactions.
The model file names no subsystems; reactions are grouped by the subsystem or pathway that their identifiers have in BiGG, VMH, KEGG or MetaCyc, so a group may be only a fragment of its pathway.

1. 1-Deoxy-D-xylulose-5-phosphate pyruvate-lyase (carboxylating) (rxn03909), EC 2.2.1.7
   Pyruvate + H+ + Glyceraldehyde3-phosphate → CO2 + 1-deoxy-D-xylulose5-phosphate  (cytosol)

2. L-cysteine:[ThiI] sulfurtransferase (rxn07292), EC 2.8.1.7
   L-Cysteine + C15811 ⇌ L-Alanine + C15812  (cytosol)

3. glycine oxidase (rxn07295), EC 1.4.3.19
   Glycine → 3 H+ + Iminoglycine  (cytosol)

4. Thiamin diphosphate phosphohydrolase (rxn00436), EC 3.6.1.15
   H2O + TPP → Phosphate + H+ + Thiamine phosphate  (cytosol)

5. thiamin phosphatase, extracellular (rxn01539), EC 3.1.3.-, 3.1.3.2
   H2O + Thiamine phosphate → Phosphate + H+ + Thiamin  (cytosol)

6. ATP:thiamin pyrophosphotransferase (rxn00440), EC 2.7.6.2
   ATP + Thiamin → AMP + TPP  (cytosol)

7. ATP:thiamin pyrophosphotransferase (rxn00437), EC 2.7.4.15, 2.7.6.2
   ATP + TPP ⇌ ADP + Thiamin triphosphate  (cytosol)

8. Thiamin hydrolase (rxn01537), EC 3.5.99.2
   H2O + Thiamin → H+ + Toxopyrimidine + 4-Methyl-5--2-hydroxyethyl-thiazole  (cytosol)

9. ATP:4-amino-5-hydroxymethyl-2-methylpyrimidine 5-phosphotransferase (rxn02484), EC 2.7.1.49
   ATP + Toxopyrimidine → ADP + 4-Amino-5-phosphomethyl-2-methylpyrimidine  (cytosol)

10. ATP:4-amino-2-methyl-5-phosphomethylpyrimidine phosphotransferase (rxn03108), EC 2.7.4.7
   ATP + 4-Amino-5-phosphomethyl-2-methylpyrimidine ⇌ ADP + 4-Amino-2-methyl-5-diphosphomethylpyrimidine  (cytosol)

11. 2-Methyl-4-amino-5-hydroxymethylpyrimidine-diphosphate:4-methyl-5- (rxn02305), EC 2.5.1.3
   H+ + 4-Methyl-5--2-phosphoethyl-thiazole + 4-Amino-2-methyl-5-diphosphomethylpyrimidine ⇌ PPi + Thiamine phosphate  (cytosol)

12. ATP:4-methyl-5-(2-hydroxyethyl)-thiazole 2-phosphotransferase (rxn03075), EC 2.7.1.50
   ATP + 4-Methyl-5--2-hydroxyethyl-thiazole → ADP + 4-Methyl-5--2-phosphoethyl-thiazole  (cytosol)